Model Exported from COBRA Toolbox (emilpaulitz/PCM): Pantothenate and CoA biosynthesis
Organism: an organism or community that the file does not name
13 reactions and 6 genes.

reaction | equation | compartment | EC | gene rule | PMID
R00904_EXP_1: 3-aminopropanal:NAD+ oxidoreductase | H2O, water + 3-Aminopropanal + Nicotinamide adenine dinucleotide + 0.844693 prot_Q9S795 → Nicotinamide adenine dinucleotide - reduced + H+, proton + beta-Alanine | chloroplast | 1.2.1.19, 1.2.1.3, 1.2.1.5 | At1g74920 | -
R00905: 3-ureidopropanoate amidohydrolase | H2O, water + H+, proton + 3-Ureidopropionate + 0.447731 prot_standard → beta-Alanine + CO2, carbon dioxide + Ammonia | chloroplast | 3.5.1.6 | - | -
R00978_REV: 5,6-Dihydrouracil:NADP+ oxidoreductase (reversible) | Nicotinamide adenine dinucleotide phosphate - reduced + H+, proton + Uracil + 8.13316 prot_Q9LVI9 → Nicotinamide adenine dinucleotide phosphate + 5,6-Dihydrouracil | chloroplast | 1.3.1.2 | At3g17810 | -
R00978: 5,6-Dihydrouracil:NADP+ oxidoreductase | Nicotinamide adenine dinucleotide phosphate + 5,6-Dihydrouracil + 32.5326 prot_Q9LVI9 → Nicotinamide adenine dinucleotide phosphate - reduced + H+, proton + Uracil | chloroplast | 1.3.1.2 | At3g17810 | -
R04439_REV: (R)-2,3-dihydroxy-3-methylbutanoate:NADP+ oxidoreductase (isomerizing) (reversible) | Nicotinamide adenine dinucleotide phosphate - reduced + H+, proton + 2-Acetolactate + 10.5379 prot_G00792 → Nicotinamide adenine dinucleotide phosphate + (R)-2,3-dihydroxy-3-methylbutanoate | chloroplast | 1.1.1.86 | ATShahdara_3G54120 | -
R04439: (R)-2,3-dihydroxy-3-methylbutanoate:NADP+ oxidoreductase (isomerizing) | Nicotinamide adenine dinucleotide phosphate + (R)-2,3-dihydroxy-3-methylbutanoate + 3.27846 prot_G00792 → Nicotinamide adenine dinucleotide phosphate - reduced + H+, proton + 2-Acetolactate | chloroplast | 1.1.1.86 | ATShahdara_3G54120 | -
R04441: (R)-2,3-Dihydroxy-3-methylbutanoate hydro-lyase | (R)-2,3-dihydroxy-3-methylbutanoate + 0.599089 prot_G00769 → H2O, water + 3-Methyl-2-oxobutanoate | chloroplast | 4.2.1.9 | ATShahdara_3G33200 | -
R00904_EXP_2: 3-aminopropanal:NAD+ oxidoreductase | H2O, water + 3-Aminopropanal + Nicotinamide adenine dinucleotide + 0.933783 prot_Q8W033 → Nicotinamide adenine dinucleotide - reduced + H+, proton + beta-Alanine | chloroplast | 1.2.1.19, 1.2.1.3, 1.2.1.5 | At4g34240 | -
R02269: 5,6-dihydrouracil amidohydrolase | H2O, water + 5,6-Dihydrouracil + 0.447731 prot_standard → 3-Ureidopropionate | chloroplast | 3.5.2.2 | - | -
R02269_REV: 5,6-dihydrouracil amidohydrolase (reversible) | 3-Ureidopropionate + 0.447731 prot_standard → H2O, water + 5,6-Dihydrouracil | chloroplast | 3.5.2.2 | - | -
R04441_REV: (R)-2,3-Dihydroxy-3-methylbutanoate hydro-lyase (reversible) | H2O, water + 3-Methyl-2-oxobutanoate + 0.599089 prot_G00769 → (R)-2,3-dihydroxy-3-methylbutanoate | chloroplast | 4.2.1.9 | ATShahdara_3G33200 | -
R01214_REV: L-Valine:2-oxoglutarate aminotransferase (reversible) | Glutamate + 3-Methyl-2-oxobutanoate + 0.0598643 prot_G00752 → alpha-Ketoglutarate, 2-Oxoglutarate + L-Valine | chloroplast | 2.6.1.42 | ATShahdara_3G45570 | -
R01214: L-Valine:2-oxoglutarate aminotransferase | alpha-Ketoglutarate, 2-Oxoglutarate + L-Valine + 0.0846861 prot_G00752 → Glutamate + 3-Methyl-2-oxobutanoate | chloroplast | 2.6.1.42 | ATShahdara_3G45570 | -